Cardiolipin Biosynthesis CL(i-13:0/14:0/18:2(9Z,11Z)/a-21:0) (SMP0677132)

Organism: Rattus norvegicus
Category: Metabolite Pathway / Metabolic
Propagated by homology from SMP0231383

Summary:
Cardiolipin (CL) is an important component of the inner mitochondrial membrane where it constitutes about 20% of the total lipid composition. It is essential for the optimal function of numerous enzymes that are involved in mitochondrial energy metabolism (Wikipedia). Cardiolipin biosynthesis occurs mainly in the mitochondria, but there also exists an alternative synthesis route for CDP-diacylglycerol that takes place in the endoplasmic reticulum. This second route may supplement this pathway. All membrane-localized enzymes are coloured dark green in the image. First, dihydroxyacetone phosphate (or glycerone phosphate) from glycolysis is used by the cytosolic enzyme glycerol-3-phosphate dehydrogenase [NAD(+)] to synthesize sn-glycerol 3-phosphate. Second, the mitochondrial outer membrane enzyme glycerol-3-phosphate acyltransferase esterifies an acyl-group to the sn-1 position of sn-glycerol 3-phosphate to form 1-acyl-sn-glycerol 3-phosphate (lysophosphatidic acid or LPA). Third, the enzyme 1-acyl-sn-glycerol-3-phosphate acyltransferase converts LPA into phosphatidic acid (PA or 1,2-diacyl-sn-glycerol 3-phosphate) by esterifying an acyl-group to the sn-2 position of the glycerol backbone. PA is then transferred to the inner mitochondrial membrane to continue cardiolipin synthesis. Fourth, magnesium-dependent phosphatidate cytidylyltransferase catalyzes the conversion of PA into CDP-diacylglycerol. Fifth, CDP-diacylglycerol--glycerol-3-phosphate 3-phosphatidyltransferase synthesizes phosphatidylglycerophosphate (PGP). Sixth, phosphatidylglycerophosphatase and protein-tyrosine phosphatase dephosphorylates PGP to form phosphatidylglycerol (PG). Last, cardiolipin synthase catalyzes the synthesis of cardiolipin by transferring a phosphatidyl group from a second CDP-diacylglycerol to PG. It requires a divalent metal cation cofactor.

References:
PMID 15057822, PMID 22673903, PMID 15489334, PMID 15632090